A KEGG organism pathway
Organism: Pseudoalteromonas sp. R3 (Prokaryotes > Bacteria > other Gammaproteobacteria > Pseudoalteromonas)
Derived from the reference map by orthology, which does not show that the pathway is active here.

Reaction sequence 1:
1) Sulfate => Adenylyl sulfate. ATP + Sulfate <=> Diphosphate + Adenylyl sulfate (R00529, EC 2.7.7.4). Catalysed by sulfate adenylyltransferase subunit 1: cysN (ELR70_06245); sulfate adenylyltransferase subunit 2: cysD (ELR70_06250).
2) Adenylyl sulfate => 3'-Phosphoadenylyl sulfate. ATP + Adenylyl sulfate <=> ADP + 3'-Phosphoadenylyl sulfate (R00509, EC 2.7.1.25). Catalysed by adenylylsulfate kinase: cysC (ELR70_06235).
3) 3'-Phosphoadenylyl sulfate => Sulfite. Thioredoxin + 3'-Phosphoadenylyl sulfate <=> Thioredoxin disulfide + Sulfite + Adenosine 3',5'-bisphosphate (R02021, EC 1.8.4.8). Catalysed by phosphoadenosine phosphosulfate reductase: ELR70_23295.
4) Sulfite => Hydrogen sulfide. Hydrogen sulfide + 3 NADP+ + 3 H2O <=> Sulfite + 3 NADPH + 3 H+ (R00858, EC 1.8.1.2). Catalysed by sulfite reductase (NADPH) flavoprotein alpha-component: ELR70_23305; sulfite reductase (NADPH) hemoprotein beta-component: cysI (ELR70_23300).

Further reactions:
Hydrogen sulfide => L-Cysteine. O-Acetyl-L-serine + Hydrogen sulfide <=> L-Cysteine + Acetate (R00897, EC 2.5.1.47). Catalysed by cysteine synthase: cysK (ELR70_17300).

This pathway is Sulfur cycle - Pseudoalteromonas sp. R3.
KEGG pathway psrr01320
Class: Pathway map

Sulfur is one of the six most common chemical elements CHNOPS that constitute living organisms. This map shows a biogeochemical cycle of sulfur compounds and how different microorganisms are responsible for chemical transformations under different environments including atmospheric, hydrospheric and lithospheric environments. Details of chemical reactions and responsible enzymes are shown in map00920 for Sulfur metabolism. Here chemical transformations are represented by KEGG modules, including sulfur reduction from elemental sulfur to hydrogen sulfide by sulfur-reducing bacteria and archaea, sulfide oxidation from hydrogen sulfide to elemental sulfur by sulfur-oxidizing phototrophs, sulfur oxidataion from thiosulfate to sulfate by sulfur-oxidizing chemotrophs, dissimilatory sulfate reduction by sulfate-reducing bacteria and archaea, and assimilatory sulfate reduction by both prokaryotes and eukaryotes excluding animals.

Modules complete in this genome:
Assimilatory sulfate reduction, sulfate => H2S (M00176)
